AGORA2 Anaerotruncus sp G3 2012, a genome-scale metabolic model of Anaerotruncus sp G3 2012: subsystems with one or two reactions

Methane metabolism
- D-arabino-6-Phospho-hex-3-ulose <-> D-Fructose 6-phosphate in the cytosol. 6-phospho-3-hexuloisomerase (EC 5.3.1.27), encoded by C814_RS12910.

Tryptophan metabolism
- 2 Acetyl-CoA <-> Acetoacetyl-CoA + Coenzyme A in the cytosol. Acetyl Coenzyme A C-Acetyltransferase (EC 2.3.1.9), encoded by C814_RS14300 or C814_RS14300.

Butanoate metabolism
- crotonoyl-CoA(4-) + proton + Nicotinamide adenine dinucleotide - reduced <-> Butanoyl-CoA + Nicotinamide adenine dinucleotide in the cytosol. acyl-CoA dehydrogenase (butanoyl-CoA) (EC 1.3.8.1), encoded by C814_RS14285 or C814_RS11430.
- Acetoacetyl-CoA + proton + Nicotinamide adenine dinucleotide phosphate - reduced -> (S)-3-hydroxybutanoyl-CoA(4-) + Nicotinamide adenine dinucleotide phosphate in the cytosol. acetoacetyl-CoA reductase reversible, encoded by C814_RS14290.

Biotin metabolism
- Holocarboxylase (biotin covalent bound to Lys residue of apoC) + ATP + Bicarbonate -> ADP + Carboxybiotin-carboxyl-carrier protein + proton + hydrogenphosphate in the cytosol. biotin-carboxyl-carrier-protein:carbon-dioxide ligase (ADP-forming), encoded by C814_RS09990 and (C814_RS07870 or C814_RS13030) and C814_RS10000 and unknown gene.

Benzoate degradation
- 2-Carboxy-2,5-dihydro-5-oxofuran-2-acetate + proton -> 5-Oxo-4,5-dihydrofuran-2-acetate + Carbon dioxide in the cytosol. 4-carboxymuconolactone decarboxylase (EC 4.1.1.44), encoded by C814_RS07670.
- 5-Oxo-4,5-dihydrofuran-2-acetate + Water -> 3-Oxoadipate + proton in the cytosol. 3-oxoadipate enol-lactone hydrolase (EC 3.1.1.24), encoded by C814_RS20820.

Nucleotide sugar metabolism
- dTTP + D-Glucose 1-phosphate + proton -> dTDP-glucose(2-) + Diphosphate in the cytosol. Glucose-1-Phosphate Thymidylyltransferase (EC 2.7.7.24), encoded by C814_RS12010.
- dTDP-glucose(2-) -> dTDP-4-dehydro-6-deoxy-alpha-D-glucose(2-) + Water in the cytosol. DTDPglucose 4, 6-Dehydratase (EC 4.2.1.46), encoded by C814_RS07235 or C814_RS11985.

Heparan sulfate degradation
- Water + Lactulose -> D-Fructose + D-Galactose in the cytosol. B-galactosidase (Lactulose), encoded by 2012.2139_16.peg or 2012.2654_12.peg.

Lipopolysaccharide biosynthesis
- hydrogenphosphate + Sucrose <-> D-Fructose + D-Glucose 1-phosphate in the cytosol. Glucosyltransferase IV, reversible (EC 2.4.1.-), encoded by C814_RS16900.
- dTDP-4-dehydro-6-deoxy-L-mannose(2-) + proton + Nicotinamide adenine dinucleotide phosphate - reduced <-> dTDP-L-rhamnose + Nicotinamide adenine dinucleotide phosphate in the cytosol. dTDP-4-dehydrorhamnose reductase, reversible (EC 1.1.1.133), encoded by C814_RS11980.

tRNA Charging
- ATP + L-glutamate + tRNA (Glu) -> AMP + L-Glutamyl-tRNA(Glu) + Diphosphate in the cytosol. Glutamyl-tRNA synthetase (EC 6.1.1.17), encoded by C814_RS20565.

Biosynthesis of siderophore group nonribosomal peptides
- Water + Isochorismate -> 2,3-Dihydro-2,3-dihydroxybenzoate + Pyruvate in the cytosol. isochorismatase (EC 3.3.2.1), encoded by C814_RS14530.

Squalene and cholesterol synthesis
- Isopentenyl diphosphate <-> Dimethylallyl diphosphate in the cytosol. Isopentenyl-Diphosphate D-Isomerase (EC 5.3.3.2), no gene assigned.

Oxidative phosphorylation
- Water + Diphosphate -> proton + 2 hydrogenphosphate in the cytosol. Inorganic Diphosphatase (EC 3.6.1.1), encoded by C814_RS06470.

Lipoate metabolism
- ATP + Lipoate <-> lipoyl-AMP(1-) + Diphosphate in the cytosol. RE1944 (EC 2.3.1.65), encoded by C814_RS07130.

ROS detoxification
- 2 proton + 2 superoxide -> Hydrogen peroxide + O2 in the cytosol. Superoxide Dismutase (EC 1.15.1.1), encoded by C814_RS21840.
- Hydrogen peroxide + Reduced thioredoxin -> 2 Water + Oxidized thioredoxin in the cytosol. hydrogen peroxide reductase (thioredoxin) (EC 1.11.1.7), encoded by C814_RS11930.

Thiamine metabolism
- ATP + L-cysteine + 1-deoxy-D-xylulose 5-phosphate + L-tyrosine -> 4-Hydroxy-benzyl alcohol + 4-Methyl-5-(2-phosphoethyl)-thiazole + L-alanine + AMP + Carbon dioxide + Water + proton + Diphosphate in the cytosol. thiazole phosphate synthesis, encoded by unknown genes and (C814_RS13060 or C814_RS09410 or C814_RS18945) and unknown gene.
- ATP + Thiamin -> AMP + proton + Thiamine diphosphate in the cytosol. Thiamin Pyrophosphokinase (Ec 2.7.6.2), encoded by C814_RS13175.

Sulfur metabolism
- proton + Nicotinamide adenine dinucleotide phosphate - reduced + Oxidized thioredoxin <-> Nicotinamide adenine dinucleotide phosphate + Reduced thioredoxin in the cytosol. Thioredoxin reductase (EC 1.8.1.9), encoded by C814_RS06860 or C814_RS17970.